Cardiolipin Biosynthesis CL(18:1(11Z)/18:2(9Z,12Z)/22:5(7Z,10Z,13Z,16Z,19Z)/18:2(9Z,12Z)) (SMP0094178, PW095199)

Organism: Rattus norvegicus
Category: Metabolic

Summary
Cardiolipin (CL) is an important component of the inner mitochondrial membrane where it constitutes about 20% of the total lipid composition. It is essential for the optimal function of numerous enzymes that are involved in mitochondrial energy metabolism (Wikipedia). Cardiolipin biosynthesis occurs mainly in the mitochondria, but there also exists an alternative synthesis route for CDP-diacylglycerol that takes place in the endoplasmic reticulum. This second route may supplement this pathway. All membrane-localized enzymes are coloured dark green in the image. First, dihydroxyacetone phosphate (or glycerone phosphate) from glycolysis is used by the cytosolic enzyme glycerol-3-phosphate dehydrogenase [NAD(+)] to synthesize sn-glycerol 3-phosphate. Second, the mitochondrial outer membrane enzyme glycerol-3-phosphate acyltransferase esterifies an acyl-group to the sn-1 position of sn-glycerol 3-phosphate to form 1-acyl-sn-glycerol 3-phosphate (lysophosphatidic acid or LPA). Third, the enzyme 1-acyl-sn-glycerol-3-phosphate acyltransferase converts LPA into phosphatidic acid (PA or 1,2-diacyl-sn-glycerol 3-phosphate) by esterifying an acyl-group to the sn-2 position of the glycerol backbone. PA is then transferred to the inner mitochondrial membrane to continue cardiolipin synthesis. Fourth, magnesium-dependent phosphatidate cytidylyltransferase catalyzes the conversion of PA into CDP-diacylglycerol. Fifth, CDP-diacylglycerol--glycerol-3-phosphate 3-phosphatidyltransferase synthesizes phosphatidylglycerophosphate (PGP). Sixth, phosphatidylglycerophosphatase and protein-tyrosine phosphatase dephosphorylates PGP to form phosphatidylglycerol (PG). Last, cardiolipin synthase catalyzes the synthesis of cardiolipin by transferring a phosphatidyl group from a second CDP-diacylglycerol to PG. It requires a divalent metal cation cofactor.

Reactions and transport
1. NADH + Dihydroxyacetone phosphate + Hydrogen Ion => NAD + Glycerol 3-phosphate; catalysed by Glycerol-3-phosphate dehydrogenase [NAD(+)], cytoplasmic (Gpd1l)
2. Glycerol 3-phosphate + cis-Vaccenoyl-CoA => Coenzyme A + LPA(18:1(11Z)/0:0); catalysed by Glycerol-3-phosphate acyltransferase 2, mitochondrial (Gpat2)
3. Linoleoyl-CoA + LPA(18:1(11Z)/0:0) => Coenzyme A + PA(18:1(11Z)/18:2(9Z,12Z)); catalysed by 1-acylglycerol-3-phosphate O-acyltransferase 1
4. Transport: PA(18:1(11Z)/18:2(9Z,12Z)) [Mitochondrial Outer Membrane] => PA(18:1(11Z)/18:2(9Z,12Z)) [Mitochondrial Inner Membrane]
5. PA(18:1(11Z)/18:2(9Z,12Z)) + Cytidine triphosphate => CDP-DG(18:1(11Z)/18:2(9Z,12Z)) + Pyrophosphate; catalysed by Phosphatidate cytidylyltransferase (Cds2); EC 2.7.7.41
6. CDP-DG(18:1(11Z)/18:2(9Z,12Z)) + Glycerol 3-phosphate => Cytidine monophosphate + PGP(18:1(11Z)/18:2(9Z,12Z)); catalysed by CDP-diacylglycerol--glycerol-3-phosphate 3-phosphatidyltransferase (Pgs1); EC 2.7.8.5
7. PGP(18:1(11Z)/18:2(9Z,12Z)) + Water => PG(18:1(11Z)/18:2(9Z,12Z)) + Phosphate; catalysed by Phosphatidylglycerophosphatase and protein-tyrosine phosphatase 1 (Ptpmt1)
8. CDP-DG(22:5(7Z,10Z,13Z,16Z,19Z)/18:2(9Z,12Z)) + PG(18:1(11Z)/18:2(9Z,12Z)) => Cytidine monophosphate + CL(18:1(11Z)/18:2(9Z,12Z)/22:5(7Z,10Z,13Z,16Z,19Z)/18:2(9Z,12Z)); catalysed by Cardiolipin synthase (CMP-forming) (Crls1)

Linked pathways
Glycolysis via Dihydroxyacetone phosphate

Proteins
Phosphatidate cytidylyltransferase (Cds2, G3V8W2); Phosphatidylglycerophosphatase and protein-tyrosine phosphatase 1 (Ptpmt1, G3V7B6); CDP-diacylglycerol--glycerol-3-phosphate 3-phosphatidyltransferase (Pgs1, D4A5W8); Cardiolipin synthase (CMP-forming) (Crls1, Q5U2V5); Glycerol-3-phosphate dehydrogenase [NAD(+)] (Gpd1l, D3ZAP9); Glycerol-3-phosphate acyltransferase 2, mitochondrial (Gpat2, D3ZI76); 1-acylglycerol-3-phosphate O-acyltransferase 1

Metabolites
CDP-DG(18:1(11Z)/18:2(9Z,12Z)); CDP-DG(22:5(7Z,10Z,13Z,16Z,19Z)/18:2(9Z,12Z)); CL(18:1(11Z)/18:2(9Z,12Z)/22:5(7Z,10Z,13Z,16Z,19Z)/18:2(9Z,12Z)); Coenzyme A; Cytidine monophosphate; Cytidine triphosphate; Dihydroxyacetone phosphate; Glycerol 3-phosphate; Hydrogen Ion; LPA(18:1(11Z)/0:0); Linoleoyl-CoA; NAD; NADH; PA(18:1(11Z)/18:2(9Z,12Z)); PG(18:1(11Z)/18:2(9Z,12Z)); PGP(18:1(11Z)/18:2(9Z,12Z)); Phosphate; Pyrophosphate; Water; cis-Vaccenoyl-CoA